SRR9206028.asm1 (Gibbons-Lab/2021_microbiome_course_data): Amino Acid Metabolism
Organism: an organism or community that the file does not name
53 reactions and 24 genes.
The model file names no subsystems; reactions are grouped by the subsystem or pathway that their identifiers have in BiGG, VMH, KEGG or MetaCyc, so a group may be only a fragment of its pathway.

reaction | equation | compartment | EC | gene rule | PMID
2ACLMM: 2-Acetolactate methylmutase | (S)-2-Acetolactate -> 2-Oxo-3-hydroxyisovalerate | cytosol | - | k141_48_140 | -
KARA4: (R)-2,3-Dihydroxy-3-methylbutanoate:NADP+ oxidoreductase | (R)-2,3-Dihydroxy-3-methylbutanoate + NADP+ <-> 2-Oxo-3-hydroxyisovalerate + H+ + NADPH | cytosol | - | k141_48_140 | -
2MBALDH: 2 methylbutanal dehydrogenase acid forming | 2 methylbutyraldehyde + H2O + NAD+ <-> 2 methyl butanoic acid + 2 H+ + NADH | cytosol | - | - | -
2MBAt6: 2 methylbutanoic acid transport H symport | 2 methyl butanoic acid [cytosol] + H+ [cytosol] <-> 2 methyl butanoic acid [extracellular space] + H+ [extracellular space] | several | - | - | -
ACLS_b: Acetolactate synthase | (S)-2-Acetolactate + Thiamine diphosphate <-> Hydroxy ethyl Thiamin diphosphate + Pyruvate | cytosol | 2.2.1.6 | k141_48_143 | -
ACSERHS: O3-Acetyl-L-serine acetate-lyase (adding hydrogen sulfide) | O-Acetyl-L-serine + Reduced thioredoxin + Thiosulfate -> Acetate + L-Cysteine + Sulfite + Oxidized thioredoxin + H+ | cytosol | - | k141_18_120 | -
ASPTA4: Aspartate transaminase | 2-Oxoglutarate + L-Cysteine -> L-Glutamate + Mercaptopyruvate | cytosol | - | k141_57_6 | -
AMPEP5: Aminopeptidase | Ala L glu L + H2O <-> L-Alanine + L-Glutamate | cytosol | - | k141_48_74 | -
ALAD_L: L-alanine dehydrogenase | L-Alanine + H2O + NAD+ -> H+ + NADH + Ammonium + Pyruvate | cytosol | 1.4.1.1 | k141_32_20 | -
AMPEP12: Aminopeptidase | Ala-Gln + H2O <-> L-Alanine + L-Glutamine | cytosol | - | k141_48_74 | -
AMPEP13: Aminopeptidase | Ala L asp L + H2O <-> L-Alanine + L-Aspartate | cytosol | - | k141_48_74 | -
AMPEP14: Aminopeptidase | H2O + H+ + Met L ala L C8H16N2O3S <-> L-Alanine + L-Methionine | cytosol | - | k141_48_74 | -
AMPEP2: Aminopeptidase | Ala-L-Thr-L + H2O <-> L-Alanine + L-Threonine | cytosol | - | k141_48_74 | -
AMPEP4: Aminopeptidase | L-alanylglycine + H2O <-> L-Alanine + Glycine | cytosol | - | k141_48_74 | -
AMPEP6: Aminopeptidase | Ala-Leu + H2O <-> L-Alanine + L-Leucine | cytosol | - | k141_48_74 | -
AMPEP7: Aminopeptidase | Ala-His + H2O <-> L-Alanine + L-Histidine | cytosol | - | k141_48_74 | -
GLYLEUAP: Gly-Leu aminopeptidase | Gly-Leu + H2O <-> Glycine + L-Leucine + H+ | cytosol | - | k141_48_74 | -
AMPEP1: Aminopeptidase | Gly asn L + H2O <-> L-Asparagine + Glycine | cytosol | - | k141_48_74 | -
AMPEP10: Aminopeptidase | Gly asp L + H2O <-> L-Aspartate + Glycine | cytosol | - | k141_48_74 | -
ARGSS2: Argininosuccinate synthase, reversible | L-Aspartate + ATP + L-Citrulline -> AMP + N(omega)-(L-Arginino)succinate + Diphosphate + H+ | cytosol | - | k141_115_412 | -
LASP2OA: L-Aspartate 2-oxoglutarate aminotransferase | L-Arogenate + Oxaloacetate <-> L-Aspartate + Prephenate + H+ | cytosol | - | k141_58_103 | -
AMPEP3: Aminopeptidase | Gly-Gln + H2O <-> L-Glutamine + Glycine | cytosol | - | k141_48_74 | -
CBPS_1: Carbamoyl-phosphate synthase (glutamine-hydrolysing) | 2 ATP + L-Glutamine + H2O + Bicarbonate -> 2 ADP + Carbamoyl phosphate + L-Glutamate + 2 H+ + Phosphate | cytosol | - | k141_58_113 and k141_58_114 | -
AMPEP8: Aminopeptidase | Gly glu L + H2O <-> L-Glutamate + Glycine | cytosol | - | k141_48_74 | -
AMPEP9: Aminopeptidase | Gly-Met + H2O <-> Glycine + L-Methionine | cytosol | - | k141_48_74 | -
GLYCYSAP: Gly-Cys aminopeptidase | Gly-Cys + H2O <-> L-Cysteine + Glycine + H+ | cytosol | - | k141_48_74 | -
GLYPHEAP: Gly-Phe aminopeptidase | Gly-Phe + H2O <-> Glycine + L-Phenylalanine + H+ | cytosol | - | k141_48_74 | -
GLYTYRAP: Gly-Try aminopeptidase | Gly-Tyr + H2O <-> Glycine + L-Tyrosine + H+ | cytosol | - | k141_48_74 | -
AMPEP11: Aminopeptidase | Gly pro L C7H12N2O3 + H2O -> Glycine + H+ + L-Proline | cytosol | - | k141_48_74 | -
AMPEP16: Aminopeptidase | H2O + Lysine-glutamine-glycine tripeptide -> L-Glutamate + Glycine + L-Lysine | cytosol | - | k141_48_74 | -
AMPEP17: Aminopeptidase | Glycine-glycine-glutamine tripeptide + H2O -> L-Glutamine + 2 Glycine | cytosol | - | k141_48_74 | -
AMPEP18: Aminopeptidase | H2O + Serine-glutamine-glycine tripeptide -> L-Glutamate + Glycine + L-Serine | cytosol | - | k141_48_74 | -
ASAD_1: Aspartate-semialdehyde dehydrogenase | 4-Phospho-L-aspartate + NADPH + H+ <-> L-Aspartate 4-semialdehyde + NADP+ + Phosphate | cytosol | - | k141_115_285 | -
CSPMDDH: Carboxyspermidine dehydrogenase | L-Aspartate 4-semialdehyde + H+ + NADPH + Putrescine -> Carboxyspermidine + H2O + NADP+ | cytosol | 1.5.1.43 | k141_49_74 | -
CSPMDDC: Carboxynorspermidine decarboxylase | Carboxyspermidine + H+ -> CO2 + Spermidine | cytosol | 4.1.1.96 | k141_58_272 | -
CHORS_1: Chorismate synthase | 5-O-(1-Carboxyvinyl)-3-phosphoshikimate -> Chorismate + Phosphate | cytosol | - | k141_48_150 | -
CYSGL: Cystathionine gamma-lyase | O-Acetyl-L-serine + L-Homocysteine -> Acetate + L-Cystathionine + H+ | cytosol | - | k141_88_28 | -
DDPA_1: 3-deoxy-D-arabino-heptulosonate 7-phosphate synthetase | D-Erythrose 4-phosphate + H2O + Phosphoenolpyruvate -> 2-Dehydro-3-deoxy-D-arabino-heptonate 7-phosphate + Phosphate | cytosol | - | k141_66_213 | -
HCITS: Homocitrate synthase | Acetyl-CoA + 2-Oxoglutarate + H2O + 2 H+ -> CoA + 2 Hydroxybutane 1 2 4 tricarboxylate C7H7O7 | cytosol | - | k141_67_2 or k141_67_5 | -
IPMD_1: 3-isopropylmalate dehydrogenase | 3-Carboxy-2-hydroxy-4-methylpentanoate + NAD+ -> (2S)-2-isopropyl-3-oxosuccinate + H+ + NADH | cytosol | - | k141_67_6 | -
IPMD2: (2S)-2-isopropyl-3-oxosuccinate decarboxylation (spontaneous) | (2S)-2-isopropyl-3-oxosuccinate + H+ -> 4-Methyl-2-oxopentanoate + CO2 | cytosol | - | - | -
LDAPAT: LL-diaminopimelate aminotransferase | LL-2,6-Diaminoheptanedioate + 2-Oxoglutarate -> L-Glutamate + H2O + H+ + 2,3,4,5-Tetrahydrodipicolinate | cytosol | 2.6.1.83 | k141_58_103 | -
LHISO: L-Histidinol NAD oxidoreductase | L-Histidinol + NAD+ -> H+ + L-Histidinal + NADH | cytosol | - | k141_60_29 | -
LHIST: L-Histidinal NAD oxidoreductase | H2O + L-Histidinal + NAD+ -> 2 H+ + L-Histidine + NADH | cytosol | - | k141_60_29 | -
PRATPP_1: Phosphoribosyl-ATP pyrophosphatase | H2O + 1-(5-Phosphoribosyl)-ATP -> Diphosphate + 1-(5-Phosphoribosyl)-AMP + H+ | cytosol | - | k141_47_22 | -
PTAILE: 2 oxobutanoyl coa phosphotransacetylation | 2-Methylbutanoyl-CoA + Phosphate -> 2 methylbutanoyl p + CoA | cytosol | - | k141_115_312 | -
ACKILE: 2 methylbutanoyl p acyl kinase | 2 methylbutanoyl p + ADP -> 2 methyl butanoic acid + ATP | cytosol | - | k141_115_313 | -
PTALEU: Isovaleryl coa phosphotransacetylation | Isovaleryl-CoA + Phosphate -> CoA + Isovaleryl phosphate | cytosol | - | k141_115_312 | -
ACKLEU: Isovaleryl p acyl kinase | ADP + Isovaleryl phosphate -> 3 methylbutanoic acid + ATP | cytosol | - | k141_115_313 | -
PTAVAL: Isobutyryl phosphotransacetylase | Isobutyryl-CoA + Phosphate -> CoA + Isobutyryl phosphate | cytosol | - | k141_115_312 | -
ACKVAL: Isobutyryl p acyl kinase | ADP + Isobutyryl phosphate -> 2 methylpropanoic acid + ATP | cytosol | - | k141_115_313 | -
2MPAt6: 2 methylpropanoic acid transport H symport | 2 methylpropanoic acid [cytosol] + H+ [cytosol] <-> 2 methylpropanoic acid [extracellular space] + H+ [extracellular space] | several | - | - | -
SHKK_1: Shikimate kinase | ATP + Shikimate -> ADP + Shikimate 5-phosphate + H+ | cytosol | - | k141_115_53 | -

Genes: k141_48_140, k141_115_313, k141_48_143, k141_18_120, k141_32_20, k141_48_74, k141_115_412, k141_115_285, k141_57_6, k141_58_113, k141_58_114, k141_48_150, k141_58_272, k141_49_74, k141_88_28, k141_66_213, k141_67_2, k141_67_5, k141_67_6, k141_58_103, k141_60_29, k141_47_22, k141_115_312, k141_115_53